Aminosugar metabolism in an organism or community that the file does not name
Subsystem of Pseudomonas_A_stutzeri_MAG_01_testmultiplegenomes (TheMEMOLab/SalmonMicrobialGenomeAtlas_SMGA), a genome-scale metabolic model of an organism or community that the file does not name. It holds 7 reactions and 9 genes.

reaction | equation | compartment | EC | gene rule | PMID
AHEXASE3: Hexosaminidase | N,N-diacetylchitobiose + H2O <-> 2 N-acetyl-D-glucosamine | cytosol | 3.2.1.52 | Pseudomonas_A_stutzeri_MAG_01__testmultiplegenomes.RAST.CDS.2988 | -
GF6PTA: Glutamine-Fructose-6-Phosphate Transaminase | D-Fructose 6-phosphate + L-glutamine -> D-Glucosamine 6-phosphate + L-glutamate | cytosol | 2.6.1.16 | Pseudomonas_A_stutzeri_MAG_01__testmultiplegenomes.RAST.CDS.3841 | -
UACMAMAT: beta-1,4-N-acetylmannosaminyltransferase | UDP-N-acetyl-D-mannosamine + Undecaprenyl diphospho N-acetyl-glucosamine <-> N-Acetyl-beta-D-mannosaminyl-1,4-N-acetyl-D- glucosaminyldiphosphoundecaprenol + H+ + UDP | cytosol | - | Pseudomonas_A_stutzeri_MAG_01__testmultiplegenomes.RAST.CDS.3898 | -
UAGDP: UDP-N-Acetylglucosamine Diphosphorylase | N-Acetyl-D-glucosamine 1-phosphate + H+ + UTP -> Diphosphate + UDP-N-acetyl-alpha-D-glucosamine(2-) | cytosol | 2.7.7.23 | Pseudomonas_A_stutzeri_MAG_01__testmultiplegenomes.RAST.CDS.3838 and Pseudomonas_A_stutzeri_MAG_01__testmultiplegenomes.RAST.CDS.3838 | -
UAGAAT: UDP-N-acetylglucosamine acyltransferase | (R)-3-Hydroxytetradecanoyl-[acyl-carrier protein] + UDP-N-acetyl-alpha-D-glucosamine(2-) <-> acyl carrier protein + UDP-3-O-(3-hydroxytetradecanoyl)-N-acetylglucosamine | cytosol | 2.3.1.129 | Pseudomonas_A_stutzeri_MAG_01__testmultiplegenomes.RAST.CDS.2671 or (Pseudomonas_A_stutzeri_MAG_01__testmultiplegenomes.RAST.CDS.4340 or Pseudomonas_A_stutzeri_MAG_01__testmultiplegenomes.RAST.CDS.2006) | -
UAGCVT_r: UDP-N-acetylglucosamine 1-carboxyvinyltransferase (EC 2.5.1.7) | Phosphoenolpyruvate + UDP-N-acetyl-alpha-D-glucosamine(2-) <-> phosphate + UDP-N-acetyl-3-O-(1-carboxyvinyl)-D-glucosamine | cytosol | 2.5.1.7 | Pseudomonas_A_stutzeri_MAG_01__testmultiplegenomes.RAST.CDS.111 | -
UDPGALM: UDPgalactopyranose mutase | UDP-D-galactose(2-) -> UDP-D-galacto-1,4-furanose | cytosol | 5.4.99.9 | Pseudomonas_A_stutzeri_MAG_01__testmultiplegenomes.RAST.CDS.4326 | -

Genes: Pseudomonas_A_stutzeri_MAG_01__testmultiplegenomes.RAST.CDS.2988, Pseudomonas_A_stutzeri_MAG_01__testmultiplegenomes.RAST.CDS.3841, Pseudomonas_A_stutzeri_MAG_01__testmultiplegenomes.RAST.CDS.3898, Pseudomonas_A_stutzeri_MAG_01__testmultiplegenomes.RAST.CDS.2671, Pseudomonas_A_stutzeri_MAG_01__testmultiplegenomes.RAST.CDS.4340, Pseudomonas_A_stutzeri_MAG_01__testmultiplegenomes.RAST.CDS.2006, Pseudomonas_A_stutzeri_MAG_01__testmultiplegenomes.RAST.CDS.111, Pseudomonas_A_stutzeri_MAG_01__testmultiplegenomes.RAST.CDS.3838, Pseudomonas_A_stutzeri_MAG_01__testmultiplegenomes.RAST.CDS.4326